Inorganic Ion Transport and Metabolism in an organism or community that the file does not name
Subsystem of SRR9220012.asm1 (Gibbons-Lab/2021_microbiome_course_data), a genome-scale metabolic model of an organism or community that the file does not name. It holds 105 reactions and 117 genes.
The model file names no subsystems; reactions are grouped by the subsystem or pathway that their identifiers have in BiGG, VMH, KEGG or MetaCyc, so a group may be only a fragment of its pathway.

1. Arsenate reductase (ASR), EC 1.20.4.1
   Arsenate + 2 Reduced glutathione + 2 H+ → Arsenite + Oxidized glutathione + H2O  (cytosol)
   Genes: k141_45_87 or (k141_103_87 and k141_26_26)

2. Calcium (Ca+2) transport out via proton antiport (periplasm) (CA2t3pp)
   Calcium [cytosol] + H+ [periplasm] → Calcium [periplasm] + H+ [cytosol]
   Genes: k141_23_53

3. Calcium / sodium antiporter (1:1) (CAt6pp)
   Calcium [cytosol] + Sodium [periplasm] ⇌ Calcium [periplasm] + Sodium [cytosol]
   Genes: k141_54_72

4. Coprogen(Fe(III)) reductase (CPGNR2)
   2 Coprogen + Reduced FMN → 2 Coprogen unloaded (no Fe(III)) + 2 Fe2+ + FMN C17H19N4O9P + 2 H+  (cytosol)

5. Coprogen unloaded secretion (CPGNUtpp)
   Coprogen unloaded (no Fe(III)) [cytosol] + H+ [periplasm] → Coprogen unloaded (no Fe(III)) [periplasm] + H+ [cytosol]

6. Coprogen unloaded secretion (extracellular) (CPGNUtex)
   Coprogen unloaded (no Fe(III)) [periplasm] + H+ [periplasm] → Coprogen unloaded (no Fe(III)) [extracellular space] + H+ [cytosol]

7. Iron (Fe+2) transport out via proton antiport (periplasm) (FE2t3pp)
   Fe2+ [cytosol] + H+ [periplasm] → Fe2+ [periplasm] + H+ [cytosol]
   Genes: k141_0_45

8. Iron (II) transport via ABC system (periplasm) (FE2abcpp)
   ATP [cytosol] + Fe2+ [periplasm] + H2O [cytosol] → ADP [cytosol] + Fe2+ [cytosol] + H+ [cytosol] + Phosphate [cytosol]
   Genes: k141_26_130 or (k141_41_5 and k141_41_6 and k141_41_7 and k141_41_8)

9. Iron (II) transport in via proton symport (periplasm) (FE2t2pp)
   Fe2+ [periplasm] + H+ [periplasm] → Fe2+ [cytosol] + H+ [cytosol]
   Genes: k141_21_6

10. Iron (+2) transport in via permease (no H+) (FE2tpp)
   Fe2+ [periplasm] → Fe2+ [cytosol]
   Genes: k141_20_432

11. Ferroxidase (FEROpp), EC 1.16.3.1
   4 Fe2+ + 4 H+ + O2 → 4 Iron (Fe3+) + 2 H2O  (periplasm)
   Genes: k141_12_3 or k141_16_295

12. Iron (III) transport via ABC system (periplasm to cytoplasm) (FE3abcpp), EC 3.6.3.30
   ATP [cytosol] + Iron (Fe3+) [periplasm] + H2O [cytosol] → ADP [cytosol] + Iron (Fe3+) [cytosol] + H+ [cytosol] + Phosphate [cytosol]
   Genes: k141_42_214 or (k141_101_39 and k141_42_214) or (k141_16_167 and k141_45_169) or (k141_16_243 and k141_45_169)

13. Cuprous Oxidase (Cu+1) (CU1Opp), EC 1.16.3
   4 Cu+ + 4 H+ + O2 → 4 Copper + 2 H2O  (periplasm)
   Genes: k141_16_295

14. Copper transport in via permease (no H+) (CU2tpp)
   Copper [periplasm] → Copper [cytosol]
   Genes: k141_20_432

15. Copper (Cu+2) ABC transporter (periplasm) (CU2abcpp), EC 3.6.3.4
   ATP [cytosol] + Copper [cytosol] + H2O [cytosol] → ADP [cytosol] + Copper [periplasm] + H+ [cytosol] + Phosphate [cytosol]
   Genes: k141_1_125 or k141_26_67

16. Cyanide sulfurtransferase (periplasmic) (CYANSTpp), EC 2.8.1.1
   Hydrogen cyanide + Thiosulfate → H+ + Sulfite + Thiocyanate  (periplasm)
   Genes: k141_23_146 or k141_42_213

17. 23dhbsz3  Fe III import (DHBSZ3FEtonex)
   2-3-dihydroxybenzoylserine trimer-Fe-III [extracellular space] + H+ [periplasm] → 2-3-dihydroxybenzoylserine trimer-Fe-III [periplasm] + H+ [cytosol]
   Genes: (k141_20_395 and k141_20_396 and k141_23_87 and k141_49_2) or (k141_20_395 and k141_20_396 and k141_23_87 and k141_59_96)

18. 23dhbsz3 Fe III transport via ABC system periplasm (DHBSZ3FEabcpp)
   ATP [cytosol] + 2-3-dihydroxybenzoylserine trimer-Fe-III [periplasm] + H2O [cytosol] → ADP [cytosol] + 2-3-dihydroxybenzoylserine trimer-Fe-III [cytosol] + H+ [cytosol] + Phosphate [cytosol]
   Genes: k141_49_11 and k141_49_7 and k141_49_8 and k141_49_9

19. Fe(III)-(2,3-dihydroxybenzoylserine)3 reductase via NADPH (FE3DHBZS3R)
   2 2-3-dihydroxybenzoylserine trimer-Fe-III + Nicotinamide adenine dinucleotide phosphate - reduced → 2 2-3-dihydroxybenzoylserine trimer + 2 Fe2+ + 3 H+ + Nicotinamide adenine dinucleotide phosphate  (cytosol)
   Genes: k141_20_456

20. 23DHBS polymer hydrolase (DHBZS3H)
   2-3-dihydroxybenzoylserine trimer + H2O → 2-3-dihydroxybenzoylserine dimer + 2,3-dihydroxybenzoylserine + H+  (cytosol)
   Genes: k141_49_3

21. 23DHBS polymer hydrolase (DHBZS2H)
   2-3-dihydroxybenzoylserine dimer + H2O → 2 2,3-dihydroxybenzoylserine + H+  (cytosol)
   Genes: k141_49_3

22. Fe3dhbzs3 Fe III reduction and offloading (FEDHBZS3R1)
   Flavin adenine dinucleotide reduced + 2 2-3-dihydroxybenzoylserine trimer-Fe-III → 2 2-3-dihydroxybenzoylserine trimer + Flavin adenine dinucleotide oxidized + 2 Fe2+ + 4 H+  (cytosol)
   Genes: k141_49_3

23. Fe3dhbzs3 Fe III reduction and offloading (FEDHBZS3R2)
   2 2-3-dihydroxybenzoylserine trimer-Fe-III + Reduced FMN → 2 2-3-dihydroxybenzoylserine trimer + 2 Fe2+ + FMN C17H19N4O9P + 4 H+  (cytosol)
   Genes: k141_49_3

24. Fe3dhbzs3 Fe III reduction and offloading (FEDHBZS3R3)
   2 2-3-dihydroxybenzoylserine trimer-Fe-III + Reduced riboflavin → 2 2-3-dihydroxybenzoylserine trimer + 2 Fe2+ + 4 H+ + Riboflavin C17H20N4O6  (cytosol)
   Genes: k141_49_3

25. FMNH2-dependent monooxygenase (FDMO), EC 1.14.14.5
   Reduced FMN + Isethionic acid + O2 → FMN C17H19N4O9P + Glycolaldehyde + H2O + H+ + Sulfite  (cytosol)
   Genes: k141_35_73

26. FMNH2-dependent monooxygenase (methanesulfonate) (FDMO2), EC 1.14.14.34, 1.14.14.5
   Reduced FMN + Methanesulfonate + O2 → Formaldehyde + FMN C17H19N4O9P + H2O + H+ + Sulfite  (cytosol)
   Genes: k141_35_73

27. FMNH2-dependent monooxygenase (ethanesulfonate) (FDMO3)
   Ethanesulfonate + Reduced FMN + O2 → Acetaldehyde + FMN C17H19N4O9P + H2O + H+ + Sulfite  (cytosol)
   Genes: k141_35_73

28. FMNH2-dependent monooxygenase (butanesulfonate) (FDMO4), EC 1.14.14.5
   Butanesulfonate + Reduced FMN + O2 → Butanal + FMN C17H19N4O9P + H2O + H+ + Sulfite  (cytosol)
   Genes: k141_35_73

29. FMNH2-dependent monooxygenase (sulfoacetate) (FDMO6)
   Reduced FMN + O2 + Sulfoacetate → FMN C17H19N4O9P + Glyoxylate + H2O + H+ + Sulfite  (cytosol)
   Genes: k141_35_73

30. Ferric-dicitrate reductase via nadph (FE3DCITR5)
   2 Fe(III)dicitrate + Nicotinamide adenine dinucleotide phosphate - reduced → 4 Citrate + 2 Fe2+ + H+ + Nicotinamide adenine dinucleotide phosphate  (cytosol)
   Genes: k141_20_456

31. Iron transport from ferric-dicitrate via ABC system (periplasm) (FE3DCITabcpp)
   ATP [cytosol] + Fe(III)dicitrate [periplasm] + H2O [cytosol] → ADP [cytosol] + 2 Citrate [cytosol] + Iron (Fe3+) [cytosol] + H+ [cytosol] + Phosphate [cytosol]
   Genes: k141_16_323 or (k141_16_323 and k141_16_324 and k141_16_325) or (k141_23_29 and k141_23_30 and k141_26_18) or (k141_88_4 and k141_88_5 and k141_88_6 and k141_88_7)

32. Ferric 2,3-dihydroxybenzoylserine transport via ABC system (periplasm) (FE3DHBZSabcpp)
   ATP [cytosol] + Ferric 2,3-dihydroxybenzoylserine [periplasm] + H2O [cytosol] → ADP [cytosol] + Ferric 2,3-dihydroxybenzoylserine [cytosol] + H+ [cytosol] + Phosphate [cytosol]
   Genes: k141_49_11 and k141_49_7 and k141_49_8 and k141_49_9

33. Release of Fe(III) from ferric 2,3-dihydroxybenzoylserine (FE3DHBZR)
   Ferric 2,3-dihydroxybenzoylserine → 2,3-dihydroxybenzoylserine + Iron (Fe3+)  (cytosol)

34. Ferric-dicitrate transport via ABC system (periplasm) (FE3HOXabcpp)
   ATP [cytosol] + Fe(III)hydroxamate [periplasm] + H2O [cytosol] → ADP [cytosol] + Fe(III)hydroxamate [cytosol] + H+ [cytosol] + Phosphate [cytosol]
   Genes: k141_16_323 and k141_16_324 and k141_16_325

35. Fe(III)hydroxamate reductase (FE3HOXR2)
   2 Fe(III)hydroxamate + Reduced FMN → 2 Fe2+ + 2 Fe(III)hydoxamate, unloaded + FMN C17H19N4O9P + 2 H+  (cytosol)

36. Fe(III)hydroxamate unloaded secretion (FE3HOXUtex)
   Fe(III)hydoxamate, unloaded [cytosol] + H+ [periplasm] → Fe(III)hydoxamate, unloaded [periplasm] + H+ [cytosol]

37. Fe(III)hydroxamate unloaded secretion (extracellular) (FE3HOXUtpp)
   Fe(III)hydoxamate, unloaded [periplasm] + H+ [periplasm] → Fe(III)hydoxamate, unloaded [extracellular space] + H+ [cytosol]

38. Fe-enterobactin transport via ABC system (periplasm) (FEENTERabcpp), EC 3.6.3.34
   ATP [cytosol] + Fe-enterobactin [periplasm] + H2O [cytosol] → ADP [cytosol] + Fe-enterobactin [cytosol] + H+ [cytosol] + Phosphate [cytosol]
   Genes: k141_49_11 and k141_49_7 and k141_49_8 and k141_49_9

39. Enterochelin Esterase (Fe containing) (ENTERES2)
   Fe-enterobactin + 3 H2O → 3 2,3-dihydroxybenzoylserine + Iron (Fe3+) + 2 H+  (cytosol)
   Genes: k141_49_3

40. Enterochelin Esterase (Fe containing) (FEENTERES)
   Fe-enterobactin + H2O + H+ → 2-3-dihydroxybenzoylserine trimer-Fe-III  (cytosol)
   Genes: k141_49_3

41. Fe-enterobactin reduction (Fe(III)-unloading) (FEENTERR1)
   Flavin adenine dinucleotide reduced + 2 Fe-enterobactin → 2 Enterochelin + Flavin adenine dinucleotide oxidized + 2 Fe2+ + 2 H+  (cytosol)
   Genes: k141_49_3

42. Enterochelin Esterase (ENTERES), EC 3.1.1
   Enterochelin + 3 H2O → 3 2,3-dihydroxybenzoylserine + 2 H+  (cytosol)
   Genes: k141_49_3

43. Enterobactin hydrolase (ENTERH)
   Enterochelin + H2O → 2-3-dihydroxybenzoylserine trimer  (cytosol)
   Genes: k141_49_3

44. Fe-enterobactin reduction (Fe(III)-unloading) (FEENTERR2)
   2 Fe-enterobactin + Reduced FMN → 2 Enterochelin + 2 Fe2+ + FMN C17H19N4O9P + 2 H+  (cytosol)
   Genes: k141_49_3

45. Fe-enterobactin reduction (Fe(III)-unloading) (FEENTERR3)
   2 Fe-enterobactin + Reduced riboflavin → 2 Enterochelin + 2 Fe2+ + 2 H+ + Riboflavin C17H20N4O6  (cytosol)
   Genes: k141_49_3

46. Fe-enterobactin reduction via nadph (FEENTERR4)
   2 Fe-enterobactin + Nicotinamide adenine dinucleotide phosphate - reduced → 2 Enterochelin + 2 Fe2+ + H+ + Nicotinamide adenine dinucleotide phosphate  (cytosol)
   Genes: k141_20_456

47. Enterochelin transport (secretion periplasm) (FEENTERtex)
   Enterochelin [periplasm] + H+ [periplasm] → Enterochelin [extracellular space] + H+ [cytosol]
   Genes: k141_20_425

48. Ferroxamine transport via ABC system (periplasm) (FEOXAMabcpp)
   ATP [cytosol] + Generic ferrioxamine-Fe-III [periplasm] + H2O [cytosol] → ADP [cytosol] + Generic ferrioxamine-Fe-III [cytosol] + H+ [cytosol] + Phosphate [cytosol]
   Genes: k141_16_323 or (k141_16_323 and k141_16_324 and k141_16_325) or (k141_23_29 and k141_23_30 and k141_26_18)

49. Ferroxamine reductase (FEOXAMR1)
   Flavin adenine dinucleotide reduced + 2 Generic ferrioxamine-Fe-III → Flavin adenine dinucleotide oxidized + 2 Fe2+ + 2 Ferroxamine minus Fe(3) + 2 H+  (cytosol)
   Genes: k141_16_139 or k141_56_49

50. Ferroxamine (minus Fe3) secretion (to periplasm) (FEOXAMUtpp)
   Ferroxamine minus Fe(3) [cytosol] + H+ [periplasm] → Ferroxamine minus Fe(3) [periplasm] + H+ [cytosol]

51. Ferroxamine (minus Fe3) secretion (to extracellular) (FEOXAMUtex)
   Ferroxamine minus Fe(3) [periplasm] + H+ [periplasm] → Ferroxamine minus Fe(3) [extracellular space] + H+ [cytosol]

52. Ferroxamine reductase (FEOXAMR2)
   2 Generic ferrioxamine-Fe-III + Reduced FMN → 2 Fe2+ + 2 Ferroxamine minus Fe(3) + FMN C17H19N4O9P + 2 H+  (cytosol)
   Genes: k141_16_139 or k141_56_49

53. Ferroxamine reductase (FEOXAMR3)
   2 Generic ferrioxamine-Fe-III + Reduced riboflavin → 2 Fe2+ + 2 Ferroxamine minus Fe(3) + 2 H+ + Riboflavin C17H20N4O6  (cytosol)
   Genes: k141_16_139 or k141_56_49

54. Mercury (Hg+2) ABC transporter (periplasm) (HG2abcpp)
   ATP [cytosol] + H2O [cytosol] + Mercury charged 2 [cytosol] → ADP [cytosol] + H+ [cytosol] + Mercury charged 2 [periplasm] + Phosphate [cytosol]
   Genes: k141_26_67

55. Mercury (Hg+2) transport out via proton antiport (periplasm) (HG2t3pp)
   H+ [periplasm] + Mercury charged 2 [cytosol] → H+ [cytosol] + Mercury charged 2 [periplasm]
   Genes: k141_0_45

56. Magnesium (+2) transport in via diffusion (MG2tpp)
   Magnesium [periplasm] → Magnesium [cytosol]
   Genes: k141_23_168 or k141_56_23

57. Magnesium (Mg+2) ABC transporter (ubtake, periplasm) (MG2uabcpp), EC 3.6.3.2
   ATP [cytosol] + H2O [cytosol] + Magnesium [periplasm] → ADP [cytosol] + H+ [cytosol] + Magnesium [cytosol] + Phosphate [cytosol]
   Genes: k141_16_12 or k141_26_12

58. Molybdate transport via ABC system (periplasm) (MOBDabcpp), EC 3.6.3.29
   ATP [cytosol] + H2O [cytosol] + Molybdate [periplasm] → ADP [cytosol] + H+ [cytosol] + Molybdate [cytosol] + Phosphate [cytosol]
   Genes: k141_49_164 or (k141_49_164 and k141_49_165) or (k141_45_167 and k141_45_168 and k141_45_169) or (k141_49_163 and k141_49_164 and k141_49_165) or (k141_0_48 and k141_45_167 and k141_45_168 and k141_45_169) or (k141_45_166 and k141_45_167 and k141_45_168 and k141_45_169)

59. Nitrious oxide transport (diffusion) (N2Otpp)
   Nitrous oxide [periplasm] ⇌ Nitrous oxide [cytosol]
   Genes: none (spontaneous)

60. Sodium proton antiporter (H:NA is 1.5) (periplasm) (NAt3_1p5pp)
   3 H+ [periplasm] + 2 Sodium [cytosol] → 3 H+ [cytosol] + 2 Sodium [periplasm]
   Genes: k141_23_14

61. Sodium proton antiporter (H:NA is 2) (periplasm) (NAt3_2pp)
   2 H+ [periplasm] + Sodium [cytosol] → 2 H+ [cytosol] + Sodium [periplasm]
   Genes: k141_16_193

62. Sodium transport out via proton antiport (cytoplasm to periplasm) (NAt3pp)
   H+ [periplasm] + Sodium [cytosol] → H+ [cytosol] + Sodium [periplasm]
   Genes: k141_1_120 or k141_23_21 or k141_23_53 or k141_26_183 or k141_55_45

63. Ammonia reversible transport (periplasm) (NH4tpp)
   Ammonium [periplasm] ⇌ Ammonium [cytosol]
   Genes: k141_1_94 (can also be spontaneous)

64. NO transport (diffusion) (NOtpp)
   Nitric oxide [periplasm] ⇌ Nitric oxide [cytosol]
   Genes: none (spontaneous)

65. O2 transport via diffusion (periplasm) (O2tpp)
   O2 [periplasm] ⇌ O2 [cytosol]
   Genes: none (spontaneous)

66. Phosphate reversible transport via symport (periplasm) (PIt2rpp)
   H+ [periplasm] + Phosphate [periplasm] → H+ [cytosol] + Phosphate [cytosol]
   Genes: k141_20_379 or k141_26_39

67. Phosphate export via facillated diffusion (periplasm) (PItpp)
   Phosphate [cytosol] → Phosphate [periplasm]
   Genes: k141_52_9

68. Phosphate transport via ABC system (uptake, periplasm) (PIuabcpp), EC 3.6.3.27
   ATP [cytosol] + H2O [cytosol] + Phosphate [periplasm] → ADP [cytosol] + H+ [cytosol] + 2 Phosphate [cytosol]
   Genes: (k141_10_57 and k141_10_58 and k141_10_59) or (k141_10_57 and k141_10_58 and k141_10_59 and k141_10_60)

69. Salmochelin S4 Fe III transport via ABC system periplasm (SALCHS4FEabcpp)
   ATP [cytosol] + H2O [cytosol] + Salmochelin-S4-Fe-III [periplasm] → ADP [cytosol] + H+ [cytosol] + Phosphate [cytosol] + Salmochelin-S4-Fe-III [cytosol]
   Genes: k141_49_11 and k141_49_7 and k141_49_8 and k141_49_9

70. Salmochelin S4 Fe III reduction Fe III unloading (SALCHS4FER1)
   Flavin adenine dinucleotide reduced + 2 Salmochelin-S4-Fe-III → Flavin adenine dinucleotide oxidized + 2 Fe2+ + 4 H+ + 2 Salmochelin-S4  (cytosol)

71. Salmochelin S4 transport secretion periplasm (SALCHS4tex)
   H+ [periplasm] + Salmochelin-S4 [periplasm] → H+ [cytosol] + Salmochelin-S4 [extracellular space]

72. Selenite transport via diffusion, cytosol (SELTt)
   Selenite [extracellular space] ⇌ Selenite [cytosol]

73. Selenatenate transport via ABC system (periplasm) (SELabcpp)
   ATP [cytosol] + H2O [cytosol] + Selenate [periplasm] → ADP [cytosol] + H+ [cytosol] + Phosphate [cytosol] + Selenate [cytosol]
   Genes: (k141_0_48 and k141_45_167 and k141_45_169) or (k141_1_10 and k141_1_11 and k141_1_12) or (k141_35_72 and k141_35_74 and k141_35_75) or (k141_0_48 and k141_45_167 and k141_45_168 and k141_45_169) or (k141_45_166 and k141_45_167 and k141_45_168 and k141_45_169)

74. Selenate reductase (SELR)
   Menaquinol 8 + Selenate → H2O + Menaquinone 8 + Selenite  (cytosol)
   Genes: k141_20_239 or (k141_42_380 and k141_42_381) or (k141_42_380 and k141_42_381 and k141_42_382 and k141_42_383)

75. Selenate transport via proton symport (periplasm) (SELtpp)
   2 H+ [periplasm] + Selenate [periplasm] → 2 H+ [cytosol] + Selenate [cytosol]
   Genes: k141_45_166 and k141_45_167 and k141_45_168 and k141_45_169

76. Selenite ABC transporter (periplasm) (SLNTabcpp)
   ATP [cytosol] + H2O [cytosol] + Selenite [periplasm] → ADP [cytosol] + H+ [cytosol] + Phosphate [cytosol] + Selenite [cytosol]
   Genes: (k141_0_48 and k141_45_167 and k141_45_168 and k141_45_169) or (k141_45_166 and k141_45_167 and k141_45_168 and k141_45_169)

77. Selenite transport via proton symport (periplasm) (SLNTtpp)
   H+ [periplasm] + Selenite [periplasm] → H+ [cytosol] + Selenite [cytosol]
   Genes: k141_45_166 and k141_45_167 and k141_45_168 and k141_45_169

78. Sulfate transport in via proton symport (periplasm to cytoplasm) (SO4t2pp)
   H+ [periplasm] + Sulfate [periplasm] → H+ [cytosol] + Sulfate [cytosol]
   Genes: k141_23_42 or k141_45_177

79. Sulfate transport via ABC system (periplasm) (SULabcpp), EC 3.6.3.25
   ATP [cytosol] + H2O [cytosol] + Sulfate [periplasm] → ADP [cytosol] + H+ [cytosol] + Phosphate [cytosol] + Sulfate [cytosol]
   Genes: (k141_45_167 and k141_45_168 and k141_45_169) or (k141_49_163 and k141_49_164 and k141_49_165) or (k141_0_48 and k141_45_167 and k141_45_168 and k141_45_169) or (k141_45_166 and k141_45_167 and k141_45_168 and k141_45_169)

80. Thiosulfate transport via ABC system (periplasm) (TSULabcpp), EC 3.6.3.25
   ATP [cytosol] + H2O [cytosol] + Thiosulfate [periplasm] → ADP [cytosol] + H+ [cytosol] + Phosphate [cytosol] + Thiosulfate [cytosol]
   Genes: (k141_45_167 and k141_45_168 and k141_45_169) or (k141_0_48 and k141_45_167 and k141_45_168 and k141_45_169) or (k141_45_166 and k141_45_167 and k141_45_168 and k141_45_169)

81. Cadmium (Cd+2) ABC transporter (periplasm) (CD2abcpp), EC 3.6.3.3, 3.6.3.46
   ATP [cytosol] + Cadmium [cytosol] + H2O [cytosol] → ADP [cytosol] + Cadmium [periplasm] + H+ [cytosol] + Phosphate [cytosol]
   Genes: k141_26_67

82. Cadmium (+2) transport in via permease (no H+) (CD2tpp)
   Cadmium [periplasm] → Cadmium [cytosol]
   Genes: k141_20_432

83. Cadmium (Cd+2) transport out via proton antiport (periplasm) (CD2t3pp)
   Cadmium [cytosol] + H+ [periplasm] → Cadmium [periplasm] + H+ [cytosol]
   Genes: k141_0_45 or k141_49_152

84. Chloride transport out via proton antiport (2:1) (periplasm) (CLt3_2pp)
   2 Chloride [cytosol] + H+ [periplasm] → 2 Chloride [periplasm] + H+ [cytosol]
   Genes: k141_16_327 or k141_42_378

85. Chloride ion transport in via diffusion (periplasm) (CLtipp)
   Chloride [periplasm] → Chloride [cytosol]
   Genes: k141_42_378

86. Cobalt (Co+2) ABC transporter (periplasm) (COBALT2abcpp)
   ATP [cytosol] + Co2+ [cytosol] + H2O [cytosol] → ADP [cytosol] + Co2+ [periplasm] + H+ [cytosol] + Phosphate [cytosol]
   Genes: k141_26_67 or (k141_20_292 and k141_42_288)

87. Cobalt transport in via permease (no H+) (COBALT2tpp)
   Co2+ [periplasm] → Co2+ [cytosol]
   Genes: k141_20_432 or k141_23_168 or k141_56_23

88. Cobalt (Co+2) transport out via proton antiport (periplasm) (COBALT2t3pp)
   Co2+ [cytosol] + H+ [periplasm] → Co2+ [periplasm] + H+ [cytosol]
   Genes: k141_0_45 or k141_49_152

89. Cobalt II transport via ABC system periplasm I (Cobalt2abcppI)
   ATP [cytosol] + Co2+ [periplasm] + H2O [cytosol] → ADP [cytosol] + Co2+ [cytosol] + H+ [cytosol] + Phosphate [cytosol]
   Genes: k141_20_292 or k141_59_52 or (k141_20_292 and k141_42_288)

90. Potassium ABC transporter (periplasm) (Kabcpp), EC 3.6.3.10, 3.6.3.12
   ATP [cytosol] + H2O [cytosol] + Potassium [periplasm] → ADP [cytosol] + H+ [cytosol] + Potassium [cytosol] + Phosphate [cytosol]
   Genes: (k141_49_100 and k141_49_101 and k141_49_102) or (k141_49_100 and k141_49_101 and k141_49_102 and k141_49_99)

91. Potassium transport out via proton antiport (periplasm) (Kt3pp)
   H+ [periplasm] + Potassium [cytosol] → H+ [cytosol] + Potassium [periplasm]
   Genes: k141_16_223 or k141_1_120 or k141_21_106 or k141_23_21 or k141_23_53 or k141_26_183 or k141_55_45

92. Potassium transport in via proton symport (periplasm) (Kt2pp)
   H+ [periplasm] + Potassium [periplasm] → H+ [cytosol] + Potassium [cytosol]
   Genes: k141_10_83 or k141_12_37 or k141_23_85 or (k141_12_37 and k141_23_129) or (k141_12_37 and k141_56_54) or (k141_12_37 and k141_23_129 and k141_23_200) or (k141_12_37 and k141_23_129 and k141_56_54)

93. Manganese (Mn+2) transport out via proton antiport (periplasm) (MN2t3pp)
   H+ [periplasm] + Manganese [cytosol] → H+ [cytosol] + Manganese [periplasm]
   Genes: k141_0_45 or k141_49_152

94. Manganese transport in via permease (no H+) (MN2tpp)
   Manganese [periplasm] → Manganese [cytosol]
   Genes: k141_20_432

95. Manganese Mn2 transport via ABC system periplasm (MNabc_1), EC 3.6.3.35
   ATP [cytosol] + H2O [cytosol] + Manganese [periplasm] → ADP [cytosol] + H+ [cytosol] + Manganese [cytosol] + Phosphate [cytosol]
   Genes: k141_42_110 or (k141_41_7 and k141_42_109) or (k141_41_6 and k141_41_7 and k141_41_8) or (k141_41_5 and k141_41_6 and k141_41_7 and k141_41_8)

96. Nickle (Ni+2) ABC transporter (periplasm) (NI2abcpp), EC 3.6.3.24
   ATP [cytosol] + H2O [cytosol] + Nickel [cytosol] → ADP [cytosol] + H+ [cytosol] + Nickel [periplasm] + Phosphate [cytosol]
   Genes: k141_26_55 or k141_26_56 or k141_26_67

97. Nickel (+2) transport in via permease (no H+) (NI2tpp)
   Nickel [periplasm] → Nickel [cytosol]
   Genes: k141_23_168 or k141_56_23

98. Nickle (Ni+2) transport out via proton antiport (periplasm) (NI2t3pp)
   H+ [periplasm] + Nickel [cytosol] → H+ [cytosol] + Nickel [periplasm]
   Genes: k141_0_45 or k141_49_152

99. Nickel transport via ABC system (uptake, periplasm) (NI2uabcpp), EC 3.6.3.24
   ATP [cytosol] + H2O [cytosol] + Nickel [periplasm] → ADP [cytosol] + H+ [cytosol] + Nickel [cytosol] + Phosphate [cytosol]
   Genes: k141_16_12 or k141_26_59 or (k141_20_292 and k141_42_288) or (k141_26_55 and k141_26_56 and k141_26_57 and k141_26_58 and k141_26_59)

100. Nitrite transport in via proton symport, reversible (periplasm) (NO2t2rpp)
   H+ [periplasm] + Nitrite [periplasm] → H+ [cytosol] + Nitrite [cytosol]
   Genes: k141_18_28 or k141_21_37 or k141_23_61 or k141_26_166

101. Nitrate transport in via nitrite antiport (periplasm) (NO3t7pp)
   Nitrite [cytosol] + Nitrate [periplasm] → Nitrite [periplasm] + Nitrate [cytosol]
   Genes: k141_18_28 or k141_23_61

102. Zinc (Zn+2) ABC transporter, efflux (periplasm) (ZN2abcpp), EC 3.6.3.5
   ATP [cytosol] + H2O [cytosol] + Zinc [cytosol] → ADP [cytosol] + H+ [cytosol] + Phosphate [cytosol] + Zinc [periplasm]
   Genes: k141_26_67

103. Zinc transport in via permease (no H+) (ZN2tpp)
   Zinc [periplasm] → Zinc [cytosol]
   Genes: k141_20_432

104. Zinc (Zn+2) transport out via proton antiport (periplasm) (ZN2t3pp)
   H+ [periplasm] + Zinc [cytosol] → H+ [cytosol] + Zinc [periplasm]
   Genes: k141_0_45 or k141_49_152

105. Zinc (Zn+2) transport via ABC system (periplasm) (ZNabcpp), EC 3.6.3.5
   ATP [cytosol] + H2O [cytosol] + Zinc [periplasm] → ADP [cytosol] + H+ [cytosol] + Phosphate [cytosol] + Zinc [cytosol]
   Genes: k141_42_110 or (k141_41_7 and k141_42_109) or (k141_42_109 and k141_42_111) or (k141_42_109 and k141_42_110 and k141_42_111)